S. cerevisiae genome-scale model (bheavner/yeast_models): Salvage pathways
Organism: Saccharomyces cerevisiae
66 reactions.

reaction | equation | compartment | EC | gene rule | PMID
XPT1: Xanthine phosphoribosyltransferase 1 | 5-phospho-alpha-D-ribose 1-diphosphate + xanthine => diphosphate + xanthosine 5'-phosphate | cytoplasm | 2.4.2.- | - | -
U33_: 5'-nucleotidase | xanthosine 5'-phosphate => phosphate + xanthosine | cytoplasm | 3.1.3.5 | - | -
PNP1_9: Purine nucleoside phosphorylase | D-ribose 1-phosphate + xanthine <=> phosphate + xanthosine | cytoplasm | 2.4.2.1 | - | -
ADK1_1: Adenylate kinase cytosolic | AMP + ATP <=> 2 ADP | cytoplasm | 2.7.4.3 | - | -
ADK1_2: Adenylate kinase cytosolic | AMP + GTP <=> ADP + GDP | cytoplasm | 2.7.4.3 | - | -
ADK2_1: Adenylate kinase 2 | AMP + ATP <=> 2 ADP | mitochondrion | 2.7.4.3 | - | -
ADK2_2: Adenylate kinase 2 | AMP + GTP <=> ADP + GDP | mitochondrion | 2.7.4.3 | - | -
ADK2_3: Adenylate kinase 2 | AMP + ITP <=> ADP + IDP | mitochondrion | 2.7.4.3 | - | -
RNR3: Ribonucleoside-diphosphate reductase large chain 2 | ADP + thioredoxin dithiol => dADP + thioredoxin disulfide | cytoplasm | 1.17.4.1 | - | -
YNK1_7: Nucleoside diphosphate kinase | ATP + dADP <=> ADP + dATP | cytoplasm | 2.7.4.6 | - | -
U19_: Adenylate kinase, dAMP kinase | ATP + dAMP <=> ADP + dADP | cytoplasm | 2.7.4.11 | - | -
YNK1_1: Nucleoside diphosphate kinase | ATP + UDP <=> ADP + UTP | cytoplasm | 2.7.4.6 | - | -
U38_: Ribonucleoside-triphosphate reductase | thioredoxin dithiol + UTP => dUTP + thioredoxin disulfide | cytoplasm | 1.17.4.2 | - | -
YNK1_4: Nucleoside diphosphate kinase | ATP + dUDP <=> ADP + dUTP | cytoplasm | 2.7.4.6 | - | -
YNK1_2: Nucleoside diphosphate kinase | ATP + CDP <=> ADP + CTP | cytoplasm | 2.7.4.6 | - | -
U37_: Ribonucleoside-triphosphate reductase | CTP + thioredoxin dithiol => dCTP + thioredoxin disulfide | cytoplasm | 1.17.4.2 | - | -
YNK1_5: Nucleoside diphosphate kinase | ATP + dCDP <=> ADP + dCTP | cytoplasm | 2.7.4.6 | - | -
DCD1_2: Deoxycytidylate deaminase | dCTP => dUTP + NH3 | cytoplasm | 3.5.4.12 | - | -
YNK1_6: Nucleoside diphosphate kinase | ATP + dTDP <=> ADP + dTTP | cytoplasm | 2.7.4.6 | - | -
YNK1_8: Nucleoside diphosphate kinase | ATP + GDP <=> ADP + GTP | cytoplasm | 2.7.4.6 | - | -
URA6_2: Uridylate kinase | ATP + UMP <=> ADP + UDP | cytoplasm | 2.7.4.- | - | -
URA6_3: Uridylate kinase | ATP + dUMP <=> ADP + dUDP | cytoplasm | 2.7.4.- | - | -
U23_: CMP glycosylase | CMP => cytosine + D-ribose 5-phosphate | cytoplasm | 3.2.2.10 | - | -
U24_: 5'-nucleotidase | dUMP => deoxyuridine + phosphate | cytoplasm | 3.1.3.5 | - | -
U25_: 5'-nucleotidase | dTMP => phosphate + thymidine | cytoplasm | 3.1.3.5 | - | -
U26_: 5'-nucleotidase | dAMP => deoxyadenosine + phosphate | cytoplasm | 3.1.3.5 | - | -
AAH1_2: Adenosine deaminase | deoxyadenosine => deoxyinosine + NH3 | cytoplasm | 3.5.4.4 | - | -
PNP1_3: Purine nucleoside phosphorylase | deoxyinosine + phosphate <=> 2-deoxyribose 1-phosphate + hypoxanthine | cytoplasm | 2.4.2.1 | - | -
PNP1_4: Purine nucleoside phosphorylase | deoxyadenosine + phosphate <=> adenine + 2-deoxyribose 1-phosphate | cytoplasm | 2.4.2.1 | - | -
APT1: Adenine phosphoribosyltransferase 1 | 5-phospho-alpha-D-ribose 1-diphosphate + adenine => AMP + diphosphate | cytoplasm | 2.4.2.7 | - | -
APT2: Adenine phosphoribosyltransferase 2 | 5-phospho-alpha-D-ribose 1-diphosphate + adenine => AMP + diphosphate | cytoplasm | 2.4.2.7 | - | -
PNP1_7: Purine nucleoside phosphorylase | adenine + D-ribose 1-phosphate <=> adenosine + phosphate | cytoplasm | 2.4.2.1 | - | -
AAH1_1: Adenosine deaminase | adenosine => inosine + NH3 | cytoplasm | 3.5.4.4 | - | -
PNP1_6: Purine nucleoside phosphorylase | D-ribose 1-phosphate + hypoxanthine <=> inosine + phosphate | cytoplasm | 2.4.2.1 | - | -
U20_: Inosine kinase | ATP + inosine => ADP + IMP | cytoplasm | 2.7.1.73 | - | -
U32_: 5'-nucleotidase | IMP => inosine + phosphate | cytoplasm | 3.1.3.5 | - | -
URH1_2: Uridine nucleosidase | adenosine => adenine + D-ribose | cytoplasm | 3.2.2.3 | - | -
AAH1_3: Adenosine deaminase | adenine => hypoxanthine + NH3 | cytoplasm | 3.5.4.4 | - | -
HPT1_1: Hypoxanthine-guanine phosphoribosyltransferase | 5-phospho-alpha-D-ribose 1-diphosphate + hypoxanthine => IMP + diphosphate | cytoplasm | 2.4.2.8 | - | -
YJR105WADO1: Adenosine kinase | adenosine + ATP => ADP + AMP | cytoplasm | 2.7.1.20 | - | -
PNP1_5: Purine nucleoside phosphorylase | deoxyguanosine + phosphate <=> 2-deoxyribose 1-phosphate + guanine | cytoplasm | 2.4.2.1 | - | -
PNP1_8: Purine nucleoside phosphorylase | D-ribose 1-phosphate + guanine <=> guanosine + phosphate | cytoplasm | 2.4.2.1 | - | -
URH1_1: Uridine nucleosidase | guanosine => D-ribose + guanine | cytoplasm | 3.2.2.3 | - | -
HPT1_2: Hypoxanthine-guanine phosphoribosyltransferase | 5-phospho-alpha-D-ribose 1-diphosphate + guanine => GMP + diphosphate | cytoplasm | 2.4.2.8 | - | -
U31_: 5'-nucleotidase | GMP => guanosine + phosphate | cytoplasm | 3.1.3.5 | - | -
U21_: Guanosine kinase | ATP + guanosine => ADP + GMP | cytoplasm | 2.7.1.73 | - | -
U27_: 5'-nucleotidase | dGMP => deoxyguanosine + phosphate | cytoplasm | 3.1.3.5 | - | -
U28_: 5'-nucleotidase | dCMP => deoxycytidine + phosphate | cytoplasm | 3.1.3.5 | - | -
U29_: 5'-nucleotidase | CMP => cytidine + phosphate | cytoplasm | 3.1.3.5 | - | -
U30_: 5'-nucleotidase | AMP => adenosine + phosphate | cytoplasm | 3.1.3.5 | - | -
U34_: 5'-nucleotidase | UMP => phosphate + uridine | cytoplasm | 3.1.3.5 | - | -
U22_: Uridine phosphorylase | phosphate + uridine <=> D-ribose 1-phosphate + uracil | cytoplasm | 2.4.2.3 | - | -
RNR1_1: Ribonucleoside-diphosphate reductase large chain 1 | ADP + thioredoxin dithiol => dADP + thioredoxin disulfide | cytoplasm | 1.17.4.1 | - | -
RNR1_2: Ribonucleoside-diphosphate reductase large chain 1 | GDP + thioredoxin dithiol => dGDP + thioredoxin disulfide | cytoplasm | 1.17.4.1 | - | -
YNK1_3: Nucleoside diphosphate kinase | ATP + dGDP <=> ADP + dGTP | cytoplasm | 2.7.4.6 | - | -
U40_: Nucleoside triphosphatase | dGTP => deoxyguanosine + 3 phosphate | cytoplasm | 3.6.1.- | - | -
RNR1_3: Ribonucleoside-diphosphate reductase large chain 1 | CDP + thioredoxin dithiol => dCDP + thioredoxin disulfide | cytoplasm | 1.17.4.1 | - | -
RNR1_4: Ribonucleoside-diphosphate reductase large chain 1 | thioredoxin dithiol + UDP => dUDP + thioredoxin disulfide | cytoplasm | 1.17.4.1 | - | -
U35_: Ribonucleoside-triphosphate reductase | ATP + thioredoxin dithiol => dATP + thioredoxin disulfide | cytoplasm | 1.17.4.2 | - | -
U36_: Ribonucleoside-triphosphate reductase | GTP + thioredoxin dithiol => dGTP + thioredoxin disulfide | cytoplasm | 1.17.4.2 | - | -
U39_: Nucleoside triphosphatase | GTP => guanosine + 3 phosphate | cytoplasm | 3.6.1.- | - | -
AMD1_2: AMP deaminase | AMP => adenine + D-ribose 5-phosphate | cytoplasm | 3.5.4.6 | - | -
YBR284W: Uncharacterized deaminase | AMP => adenine + D-ribose 5-phosphate | cytoplasm | 3.5.4.- | - | -
YJL070C: Uncharacterized deaminase | AMP => adenine + D-ribose 5-phosphate | cytoplasm | 3.5.4.- | - | -
ADK1_3: Adenylate kinase cytosolic | AMP + ITP <=> ADP + IDP | cytoplasm | 2.7.4.3 | - | -
YNK1_9: Nucleoside diphosphate kinase | ATP + IDP <=> ADP + ITP | cytoplasm | 2.7.4.6 | - | -